Phenylalanine metabolism in Collinsella aerofaciens
Subsystem of 74426.49 (emmamglass/PATHGENN), a genome-scale metabolic model of Collinsella aerofaciens. It holds 6 reactions and 14 genes.
The model file names no subsystems; reactions are grouped by the subsystem or pathway that their identifiers have in BiGG, VMH, KEGG or MetaCyc, so a group may be only a fragment of its pathway.
Identifiers like avi:Avi_4372 are KEGG genes, often of other species, which seem to stand in for this genome's matching genes.

1. N-Benzoylglycine amidohydrolase (rxn01037_c), EC 3.5.1.32
   Hippurate + H2O <=> Benzoate + Glycine  (cytosol)
   Genes: avi:Avi_4372 or aro:B0909_25700

2. Phenylalanine Transaminase (rxn38254_c), EC 2.6.1.1, 2.6.1.5, 2.6.1.57
   L-Glutamate + Phenylpyruvate <=> 2-Oxoglutarate + L-Phenylalanine  (cytosol)
   Genes: caer:CSV91_07405 or mdv:C5Q96_00430 or thq:T2812B_07765 or caer:CSV91_06650

3. Acetaldehyde Dehydrogenase (Acetylating) (rxn32711_c), EC 1.2.1.10
   Acetaldehyde + NAD + CoA <=> NADH + Acetyl-CoA + H+  (cytosol)
   Genes: caer:CSV91_03400

4. 2-phenylacetamide amidohydrolase (rxn32389_c), EC 3.5.1.4
   2-Phenylacetamide + H2O + H+ <=> NH3 + PACT  (cytosol)
   Genes: lagg:B0E33_10030 or vei:Veis_0353

5. Phenylacetate-Coa Ligase (rxn30045_c), EC 6.2.1.30
   PACT + ATP + CoA => Phenylacetyl-CoA + PPi + AMP + 2 H+  (cytosol)
   Genes: dba:Dbac_1405 or dalk:DSCA_28400 or dwd:DSCW_47150

6. Phenylpropanoate:NAD+ delta2-oxidoreductase (rxn01610_c), EC 1.3.1.31
   (E)-Cinnamate + NADH + H+ <=> Phenylpropanoate + NAD  (cytosol)
   Genes: cga:Celgi_2720 or jde:Jden_1587